A KEGG organism pathway
Organism: Pseudomonas aeruginosa PA1R (Prokaryotes > Bacteria > other Gammaproteobacteria > Pseudomonas)
Genes are placed on KEGG's reference pathway by orthology. The organism may not use every step.

Reactions
4-Aminobutanoate <=> Succinate semialdehyde. 4-Aminobutanoate + 2-Oxoglutarate <=> Succinate semialdehyde + L-Glutamate (R01648, EC 2.6.1.19). Catalysed by 5-aminovalerate/4-aminobutyrate aminotransferase: PA1R_gp3775.
Succinate semialdehyde => Succinate. Succinate semialdehyde + NAD+ + H2O <=> Succinate + NADH + H+ (R00713, EC 1.2.1.16). Catalysed by succinate-semialdehyde dehydrogenase / glutarate-semialdehyde dehydrogenase: PA1R_gp3773.
Succinate semialdehyde => Succinate. Succinate semialdehyde + NADP+ + H2O <=> Succinate + NADPH + H+ (R00714, EC 1.2.1.16, 1.2.1.79). Catalysed by succinate-semialdehyde dehydrogenase / glutarate-semialdehyde dehydrogenase: PA1R_gp3773.
L-Glutamate <=> Ammonia + 2-Oxoglutarate. L-Glutamate + NAD+ + H2O <=> 2-Oxoglutarate + Ammonia + NADH + H+ (R00243, EC 1.4.1.2). Catalysed by glutamate dehydrogenase: PA1R_gp0902.
L-Glutamate <=> Ammonia + 2-Oxoglutarate. L-Glutamate + NADP+ + H2O <=> 2-Oxoglutarate + Ammonia + NADPH + H+ (R00248, EC 1.4.1.13, 1.4.1.4). Catalysed by glutamate dehydrogenase (NADP+): PA1R_gp2493; glutamate synthase (NADPH) large chain: PA1R_gp2962; glutamate synthase (NADPH) small chain: PA1R_gp2961.
L-Glutamine + 2-Oxoglutarate => L-Glutamate. 2 L-Glutamate + NADP+ <=> L-Glutamine + 2-Oxoglutarate + NADPH + H+ (R00114, EC 1.4.1.13). Catalysed by glutamate synthase (NADPH) large chain: PA1R_gp2962; glutamate synthase (NADPH) small chain: PA1R_gp2961.
L-Glutamate => L-Glutamine. ATP + L-Glutamate + Ammonia <=> ADP + Orthophosphate + L-Glutamine (R00253, EC 6.3.1.2). Catalysed by glutamine synthetase: PA1R_gp1194, PA1R_gp3046, PA1R_gp3442, PA1R_gp3456, PA1R_gp3804, PA1R_gp3806, PA1R_gp5147.
L-Glutamine => Ammonia + L-Glutamate. L-Glutamine + H2O <=> L-Glutamate + Ammonia (R00256, EC 3.5.1.2, 3.5.1.38, 6.3.5.5). Catalysed by glutaminase: PA1R_gp5218; carbamoyl-phosphate synthase large subunit: PA1R_gp2672; carbamoyl-phosphate synthase small subunit: PA1R_gp2674; glutamin-(asparagin-)ase: PA1R_gp4945.
L-Glutamine => Carbamoyl phosphate. 2 ATP + L-Glutamine + HCO3- + H2O <=> 2 ADP + Orthophosphate + L-Glutamate + Carbamoyl phosphate (R00575, EC 6.3.5.5). Catalysed by carbamoyl-phosphate synthase large subunit: PA1R_gp2672; carbamoyl-phosphate synthase small subunit: PA1R_gp2674.
2-Oxoglutaramate => 2-Oxoglutarate. 2-Oxoglutaramate + H2O <=> 2-Oxoglutarate + Ammonia (R00269, EC 3.5.1.3). Catalysed by omega-amidase: PA1R_gp1662.
L-Glutamine => D-Glucosamine 6-phosphate. L-Glutamine + D-Fructose 6-phosphate <=> L-Glutamate + D-Glucosamine 6-phosphate (R00768, EC 2.6.1.16). Catalysed by glutamine---fructose-6-phosphate transaminase (isomerizing): PA1R_gp1615, PA1R_gp3490.
L-Glutamine => 5-Phosphoribosylamine. 5-Phosphoribosylamine + Diphosphate + L-Glutamate <=> L-Glutamine + 5-Phospho-alpha-D-ribose 1-diphosphate + H2O (R01072, EC 2.4.2.14). Catalysed by amidophosphoribosyltransferase: PA1R_gp0947.
(S)-1-Pyrroline-5-carboxylate <=> L-Glutamate. (S)-1-Pyrroline-5-carboxylate + NAD+ + 2 H2O <=> L-Glutamate + NADH + H+ (R00707, EC 1.2.1.88). Catalysed by RHH-type transcriptional regulator, proline utilization regulon repressor / proline dehydrogenase / delta 1-pyrroline-5-carboxylate dehydrogenase: PA1R_gp4275.
(S)-1-Pyrroline-5-carboxylate <=> L-Glutamate. (S)-1-Pyrroline-5-carboxylate + NADP+ + 2 H2O <=> L-Glutamate + NADPH + H+ (R00708, EC 1.2.1.88). Catalysed by RHH-type transcriptional regulator, proline utilization regulon repressor / proline dehydrogenase / delta 1-pyrroline-5-carboxylate dehydrogenase: PA1R_gp4275.
L-Alanine <=> Pyruvate. L-Alanine + 2-Oxoglutarate <=> Pyruvate + L-Glutamate (R00258, EC 2.6.1.2). Catalysed by alanine-synthesizing transaminase: PA1R_gp0659.
2-Oxosuccinamate => Oxaloacetate. 2-Oxosuccinamate + H2O <=> Oxaloacetate + Ammonia (R00348, EC 3.5.1.3). Catalysed by omega-amidase: PA1R_gp1662.
L-Aspartate <=> Oxaloacetate. L-Aspartate + 2-Oxoglutarate <=> Oxaloacetate + L-Glutamate (R00355, EC 2.6.1.1). Catalysed by aspartate aminotransferase: PA1R_gp4392.
L-Aspartate => Oxaloacetate. L-Aspartate + H2O + Oxygen <=> Oxaloacetate + Ammonia + Hydrogen peroxide (R00357, EC 1.4.3.16). Catalysed by L-aspartate oxidase: PA1R_gp4254.
L-Asparagine => L-Aspartate. L-Asparagine + H2O <=> L-Aspartate + Ammonia (R00485, EC 3.5.1.1, 3.5.1.38). Catalysed by L-asparaginase: PA1R_gp0054; glutamin-(asparagin-)ase: PA1R_gp4945.
L-Aspartate => Fumarate. L-Aspartate <=> Fumarate + Ammonia (R00490, EC 4.3.1.1). Catalysed by aspartate ammonia-lyase: PA1R_gp3363.
L-Aspartate <=> L-Asparagine. ATP + L-Aspartate + L-Glutamine + H2O <=> AMP + Diphosphate + L-Asparagine + L-Glutamate (R00578, EC 6.3.5.4). Catalysed by asparagine synthase (glutamine-hydrolysing): PA1R_gp1300, PA1R_gp2920, PA1R_gp3566.
L-Aspartate => N6-(1,2-Dicarboxyethyl)-AMP. GTP + IMP + L-Aspartate <=> GDP + Orthophosphate + N6-(1,2-Dicarboxyethyl)-AMP (R01135, EC 6.3.4.4). Catalysed by adenylosuccinate synthase: PA1R_gp2862.
N6-(1,2-Dicarboxyethyl)-AMP => Fumarate. N6-(1,2-Dicarboxyethyl)-AMP <=> Fumarate + AMP (R01083, EC 4.3.2.2). Catalysed by adenylosuccinate lyase: PA1R_gp0430.
L-Aspartate => N-Carbamoyl-L-aspartate. Carbamoyl phosphate + L-Aspartate <=> Orthophosphate + N-Carbamoyl-L-aspartate (R01397, EC 2.1.3.2). Catalysed by aspartate carbamoyltransferase catalytic subunit: PA1R_gp3913.
L-Aspartate => N-(L-Arginino)succinate. ATP + L-Citrulline + L-Aspartate <=> AMP + Diphosphate + N-(L-Arginino)succinate (R01954, EC 6.3.4.5). Catalysed by argininosuccinate synthase: PA1R_gp1343.
N-(L-Arginino)succinate => Fumarate. N-(L-Arginino)succinate <=> Fumarate + L-Arginine (R01086, EC 4.3.2.1). Catalysed by argininosuccinate lyase: PA1R_gp3197.

This pathway is Alanine, aspartate and glutamate metabolism - Pseudomonas aeruginosa PA1R.
KEGG pathway paer00250
Class: Metabolism > Amino acid metabolism
